Alanine, aspartate and glutamate metabolism in Ruminiclostridium papyrosolvens DSM 2782
Subsystem of Ruminiclostridium_3 (cgj-tang/MAMBO_MCMC_run), a genome-scale metabolic model of Ruminiclostridium papyrosolvens DSM 2782. It holds 14 reactions and 21 genes.
The model file names no subsystems; reactions are grouped by the subsystem or pathway that their identifiers have in BiGG, VMH, KEGG or MetaCyc, so a group may be only a fragment of its pathway.

reaction | equation | compartment | EC | gene rule | PMID
rxn00345_c0: N-Acetyl-L-aspartate amidohydrolase | H2O + N-Acetyl-L-aspartate ⇌ Acetate + L-Aspartate | cytosol_0 | 3.5.1.15 | fig|588581.3.peg.183 | -
rxn00262_c0: L-Aspartic acid:oxygen oxidoreductase (deaminating) | H2O + O2 + L-Aspartate → NH3 + H2O2 + Oxaloacetate | cytosol_0 | 1.4.3.16, 1.4.3.2 | fig|588581.3.peg.3413 | -
rxn00260_c0: L-Aspartate:2-oxoglutarate aminotransferase | 2-Oxoglutarate + L-Aspartate ⇌ L-Glutamate + Oxaloacetate | cytosol_0 | 2.6.1.1 | (fig|588581.3.peg.2620) or (fig|588581.3.peg.1399) or (fig|588581.3.peg.3767) or (fig|588581.3.peg.1881) or (fig|588581.3.peg.3657) or (fig|588581.3.peg.1763) | -
rxn00555_c0: L glutamine D fructose 6 phosphate isomerase deaminating | L-Glutamine + D-fructose-6-phosphate ⇌ L-Glutamate + D-Glucosamine phosphate | cytosol_0 | 2.6.1.16 | fig|588581.3.peg.3176 | -
rxn00187_c0: L-Glutamate:ammonia ligase (ADP-forming) | ATP + NH3 + L-Glutamate → ADP + Phosphate + L-Glutamine + H+ | cytosol_0 | 6.3.1.2 | ((fig|588581.3.peg.1482) or (fig|588581.3.peg.691)) or (fig|588581.3.peg.682) | -
rxn00416_c0: L-aspartate:L-glutamine amido-ligase (AMP-forming) | H2O + ATP + L-Aspartate + L-Glutamine → PPi + AMP + L-Glutamate + 2 H+ + L-Asparagine | cytosol_0 | 6.3.5.4 | fig|588581.3.peg.296 | -
rxn00184_c0: L-Glutamate:NADP+ oxidoreductase (deaminating) | H2O + NADP + L-Glutamate ⇌ NADPH + NH3 + 2-Oxoglutarate + H+ | cytosol_0 | 1.4.1.3, 1.4.1.4 | fig|588581.3.peg.674 | -
rxn00085_c0: L-Glutamate:NADP+ oxidoreductase (transaminating) | NADP + 2 L-Glutamate ⇌ NADPH + 2-Oxoglutarate + L-Glutamine + H+ | cytosol_0 | 1.4.1.13 | unknown gene and (fig|588581.3.peg.686) | -
rxn00189_c0: L-Glutamine amidohydrolase | H2O + L-Glutamine → NH3 + L-Glutamate | cytosol_0 | 3.5.1.2, 3.5.1.38, 6.3.5.4 | fig|588581.3.peg.3181 | -
rxn00340_c0: L-Aspartate:ammonia ligase (AMP-forming) | ATP + NH3 + L-Aspartate → PPi + AMP + 2 H+ + L-Asparagine | cytosol_0 | 6.3.1.1, 6.3.5.4 | fig|588581.3.peg.9 | -
rxn01434_c0: L-Citrulline:L-aspartate ligase (AMP-forming) | ATP + L-Aspartate + Citrulline ⇌ PPi + AMP + 2 H+ + L-Argininosuccinate | cytosol_0 | 6.3.4.5 | fig|588581.3.peg.2386 | -
rxn00802_c0: 2 Nomega L argininosuccinate arginine lyase fumarate forming | L-Argininosuccinate ⇌ L-Arginine + Fumarate | cytosol_0 | 4.3.2.1 | fig|588581.3.peg.2387 | -
rxn00347_c0: L-Aspartate ammonia-lyase | L-Aspartate ⇌ NH3 + Fumarate | cytosol_0 | 3.5.1.38, 4.3.1.1 | fig|588581.3.peg.3652 | -
rxn00113_c0: Carbon dioxide ammonia ligase ADP forming carbamate phosphorylating | H2O + 2 ATP + CO2 + NH3 ⇌ 2 ADP + Phosphate + 3 H+ + Carbamoylphosphate | cytosol_0 | 6.3.4.16, 6.3.4.16- | fig|588581.3.peg.617 | -

Genes: fig|588581.3.peg.3413, fig|588581.3.peg.296, fig|588581.3.peg.2387, fig|588581.3.peg.183, fig|588581.3.peg.9, fig|588581.3.peg.3176, fig|588581.3.peg.1482, fig|588581.3.peg.691, fig|588581.3.peg.682, fig|588581.3.peg.617, fig|588581.3.peg.3181, fig|588581.3.peg.674, fig|588581.3.peg.2620, fig|588581.3.peg.1399, fig|588581.3.peg.3767, fig|588581.3.peg.1881, fig|588581.3.peg.3657, fig|588581.3.peg.1763, fig|588581.3.peg.2386, fig|588581.3.peg.686, fig|588581.3.peg.3652